1321940.5 (emmamglass/Bacterial_Pathogens_GENRE_Database): Exchange and demand reactions
Organism: Helicobacter pylori UM066
51 reactions.

Boundary reactions, extracellular, both ways: Tetrathionate; 3MOP; L-Histidine; L-met-L-ala; Mg; K+; Ca2+; TPP; Co3+; Squalene 2,3-oxide; Dethiobiotin; Cl-; gly-L-asn; CoproporphyrinogenIII; Manganese(IV) oxide; Na+; Menaquinol 8; Sulfite; methymenaquinol 7; H+; H2O; Cytochrome c3+; Phosphate; Ubiquinol-8; Nitrite; L-Alanine; L-Arginine; L-Asparagine; L-Aspartate; L-Cysteine; L-Glutamine; L-Glutamate; Glycine; L-Isoleucine; L-Leucine; L-Lysine; L-Methionine; L-Phenylalanine; L-Proline; L-Serine; L-Threonine; L-Tryptophan; L-Tyrosine; L-Valine; D-Glucose; Co2+; Mn2+; Fe2+; Histidine; O2.
Boundary reactions, cytosol, leaves the system: Biomass.